Path2Models BMID000000141532: Lysine biosynthesis
Organism: Coxiella burnetii (strain Dugway 5J108-111)
15 reactions and 20 genes.
The model assigns no subsystems; reactions are grouped by the KEGG pathway of their KEGG reaction, so a group may be only a fragment of its pathway. Arrows are two-way because the pipeline did not curate directions.

1. ATP:L-aspartate 4-phosphotransferase, EC 2.7.2.4
   ATP + L-aspartate(1-) <=> 4-phosphonato-L-aspartic acid(2-) + ADP  (intracellular)
   Genes: CBUD_0991 or MetaCyc_GJTP_1048_MONOMER
   KEGG R00480

2. L-Aspartate-4-semialdehyde:NADP+ oxidoreductase (phosphorylating), EC 1.2.1.11
   H(+) + 4-phosphonato-L-aspartic acid(2-) + NADPH <=> L-aspartate 4-semialdehyde + NADP(+) + phosphate  (intracellular)
   Genes: CBUD_0940 or MetaCyc_GJTP_1000_MONOMER
   KEGG R02291

3. L-aspartate-4-semialdehyde hydro-lyase [adding pyruvate and cyclizing; (2S,4S)-4-hydroxy-2,3,4,5-tetrahydrodipicolinate-forming], EC 4.3.3.-, 4.3.3.7
   pyruvate + L-aspartate 4-semialdehyde <=> H(+) + H2O + (4S)-4-hydroxy-2,3,4,5-tetrahydro-(2S)-dipicolinate  (intracellular)
   Genes: CBUD_1306 or MetaCyc_GJTP_1390_MONOMER
   KEGG R10147

4. L-homoserine:NADP+ oxidoreductase, EC 1.1.1.3
   H(+) + L-aspartate 4-semialdehyde + NADPH <=> L-homoserine zwitterion + NADP(+)  (intracellular)
   Genes: MetaCyc_GJTP_66_MONOMER
   KEGG R01775

5. 2,3,4,5-Tetrahydrodipicolinate:NADP+ oxidoreductase, EC 1.3.1.26
   H(+) + NADPH + (S)-2,3-dihydrodipicolinate <=> (S)-2,3,4,5-tetrahydrodipicolinate(2-) + NADP(+)  (intracellular)
   Genes: CBUD_0297
   KEGG R04199

6. 2,3,4,5-Tetrahydrodipicolinate:NAD+ oxidoreductase, EC 1.3.1.26
   H(+) + NADH(2-) + (S)-2,3-dihydrodipicolinate <=> (S)-2,3,4,5-tetrahydrodipicolinate(2-) + NAD(+)  (intracellular)
   Genes: CBUD_0297
   KEGG R04198

7. Succinyl-CoA:2,3,4,5-tetrahydropyridine-2,6-dicarboxylate N-succinyltransferase, EC 2.3.1.117
   H2O + (S)-2,3,4,5-tetrahydrodipicolinate(2-) + succinyl-CoA(5-) <=> CoA + L-2-succinylamino-6-oxoheptanedioate(3-)  (intracellular)
   Genes: CBUD_0677
   KEGG R04365

8. N-Succinyl-L-2,6-diaminoheptanedioate:2-oxoglutarate amino-transferase, EC 2.6.1.17
   L-2-succinylamino-6-oxoheptanedioate(3-) + L-glutamate <=> N-(3-carboxylatopropionyl)-LL-2,6-diaminopimelate(2-) + 2-oxoglutarate  (intracellular)
   Genes: MetaCyc_GJTP_1630_MONOMER
   KEGG R04475

9. N-Succinyl-LL-2,6-diaminoheptanedioate amidohydrolase, EC 3.5.1.18
   succinate(2-) + (2S,6S)-2,6-diaminopimelic acid dizwitterion <=> N-(3-carboxylatopropionyl)-LL-2,6-diaminopimelate(2-) + H2O  (intracellular)
   Genes: CBUD_0676 or MetaCyc_GJTP_719_MONOMER
   KEGG R02734

10. R04336, EC 3.5.99.-
   H(+) + H2O + (S)-2,3,4,5-tetrahydrodipicolinate(2-) <=> (S)-2-amino-6-oxopimelate  (intracellular)
   KEGG R04336

11. UDP-N-acetylmuramoyl-L-alanyl-D-glutamyl-meso-2,6-diaminoheptanedioate:D-alanyl-D-alanine ligase(ADP-forming), EC 6.3.2.10, 6.3.2.15
   H(+) + UDP-N-acetylmuramoyl-L-alanyl-D-glutamyl-6-carboxy-L-lysyl-D-alanyl-D-alanine + ADP + phosphate <=> UDP-N-acetylmuramoyl-L-alanyl-D-gamma-glutamyl-meso-2,6-diaminoheptanedioate(4-) + ATP + D-alanyl-D-alanine  (intracellular)
   Genes: CBUD_1982 or MetaCyc_GJTP_2085_MONOMER
   KEGG R04617

12. UDP-N-acetylmuramoyl-L-alanyl-D-glutamate:(L)-meso-2,6-diaminoheptanedioate gamma-ligase (ADP-forming), EC 6.3.2.13
   H(+) + UDP-N-acetylmuramoyl-L-alanyl-D-gamma-glutamyl-meso-2,6-diaminoheptanedioate(4-) + ADP + phosphate <=> ATP + meso-2,6-diaminopimelic acid dizwitterion + UDP-N-acetylmuramoyl-L-alanyl-D-glutamate(4-)  (intracellular)
   Genes: CBUD_1983 or MetaCyc_GJTP_2086_MONOMER
   KEGG R02788

13. LL-2,6-Diaminoheptanedioate 2-epimerase, EC 5.1.1.7
   (2S,6S)-2,6-diaminopimelic acid dizwitterion <=> meso-2,6-diaminopimelic acid dizwitterion  (intracellular)
   Genes: CBUD_2069 or MetaCyc_GJTP_2177_MONOMER
   KEGG R02735

14. meso-2,6-diaminoheptanedioate carboxy-lyase (L-lysine-forming), EC 4.1.1.20
   H(+) + meso-2,6-diaminopimelic acid dizwitterion <=> CO(2) + L-lysinium(1+)  (intracellular)
   Genes: MetaCyc_GJTP_776_MONOMER
   KEGG R00451

15. 2-Hydroxybutane-1,2,4-tricarboxylate hydro-lyase, EC 4.2.1.114, 4.2.1.36, 4.2.1.79
   H2O + but-1-ene-1,2,4-tricarboxylate <=> (2R)-homocitrate  (intracellular)
   Genes: CBUD_0285
   KEGG R03444

Genes: CBUD_0991, MetaCyc_GJTP_1048_MONOMER, CBUD_0940, MetaCyc_GJTP_1000_MONOMER, CBUD_1982, MetaCyc_GJTP_2085_MONOMER, CBUD_1306, MetaCyc_GJTP_1390_MONOMER, CBUD_0297, CBUD_0677, CBUD_0676, MetaCyc_GJTP_719_MONOMER, CBUD_2069, MetaCyc_GJTP_2177_MONOMER, CBUD_1983, MetaCyc_GJTP_2086_MONOMER, CBUD_0285, MetaCyc_GJTP_66_MONOMER, MetaCyc_GJTP_1630_MONOMER, MetaCyc_GJTP_776_MONOMER